One subsystem of filtered-Reactions.tbl (DriesClose/Validation-PaRMMoSaHN), a genome-scale metabolic model of an organism or community that the file does not name: 5 reactions and 3 genes.

1. 5,10-methylenetetrahydrofolate:NADP+ oxidoreductase, EC 1.5.1.5
   NADP + 5-10-Methylenetetrahydrofolate <-> NADPH + 5-10-Methenyltetrahydrofolate  (cytosol)
   Genes: BPNJPA_09025

2. 5,10-Methenyltetrahydrofolate 5-hydrolase(decyclizing), EC 3.5.4.9
   H2O + 5-10-Methenyltetrahydrofolate <-> H+ + 10-Formyltetrahydrofolate  (cytosol)
   Genes: BPNJPA_09025

3. Formate:tetrahydrofolate ligase (ADP-forming), EC 6.3.4.3
   ATP + Formate + Tetrahydrofolate -> ADP + Phosphate + 10-Formyltetrahydrofolate  (cytosol)
   Genes: BPNJPA_09030

4. 5,10-Methylenetetrahydrofolate:glycine hydroxymethyltransferase, EC 2.1.2.1
   H2O + Glycine + 5-10-Methylenetetrahydrofolate <-> L-Serine + Tetrahydrofolate  (cytosol)
   Genes: BPNJPA_09580

5. 5,10-methylenetetrahydromethanopterin:glycine hydroxymethyltransferase, EC 2.1.2.1
   L-Serine + H4MPT -> H2O + Glycine + 5,10-Methylenetetrahydromethanopterin  (cytosol)
   Genes: BPNJPA_09580 Closed in the default model.

Subsystem: folate transformations I